UDP-N-acetylmuramoyl-pentapeptide biosynthesis II (lysine-containing) in an organism or community that the file does not name
Subsystem of P_copri_DSM18205 (cumbof/muODE), a genome-scale metabolic model of an organism or community that the file does not name. It holds 12 reactions and 8 genes.

reaction | equation | compartment | EC | gene rule | PMID
rxn00193_c0: glutamate racemase | L-Glutamate ⇌ D-Glutamate | cytosol | 5.1.1.3 | NZ_GG662014_1_737 | -
rxn02008_c0: UDP-N-acetylmuramoyl-L-alanine:D-glutamate ligase(ADP-forming) | ATP + D-Glutamate + UDP-N-acetylmuramoyl-L-alanine → Phosphate + H+ + ADP + UDP-N-acetylmuramoyl-L-alanyl-D-glutamate | cytosol | 6.3.2.9 | NZ_GG662010_1_96 | -
rxn02009_c0: UDP-N-acetylmuramoyl-L-alanyl-D-glutamate:L-lysine gamma-ligase (ADP-forming) | ATP + L-Lysine + UDP-N-acetylmuramoyl-L-alanyl-D-glutamate → Phosphate + H+ + ADP + UDP-N-acetylmuramoyl-L-alanyl-D-glutamyl-L-lysine | cytosol | 6.3.2.7 | NZ_GG662007_1_905 or NZ_GG662007_1_906 | -
rxn03140_c0: UDP-N-acetylmuramoyl-L-alanyl-D-glutamyl-L-lysine:alanyl-D-alanine ligase (ADP-forming) | ATP + Ala-Ala + UDP-N-acetylmuramoyl-L-alanyl-D-glutamyl-L-lysine → Phosphate + H+ + ADP + UDP-N-acetylmuramoyl-L-alanyl-D-glutamyl-L-lysyl-D-alanyl-D-alanine | cytosol | 6.3.2.10 | - | -
rxn02010_c0: UDP-N-acetylmuramoyl-L-alanyl-D-glutamate:L-lysine ligase | ATP + L-Lysine + UDP-N-acetylmuramoyl-L-alanyl-D-glutamate → Phosphate + H+ + ADP + UDP-N-acetylmuramoyl-L-alanyl-gamma-D-glutamyl-L-lysine | cytosol | 6.3.2.7 | NZ_GG662007_1_905 or NZ_GG662007_1_906 | -
rxn03141_c0: UDP-N-acetylmuramoyl-L-alanyl-D-glutamyl-L-lysine:alanyl-D-alanine | ATP + Ala-Ala + UDP-N-acetylmuramoyl-L-alanyl-gamma-D-glutamyl-L-lysine → Phosphate + H+ + ADP + UDPMurAc(oyl-L-Ala-D-gamma-Glu-L-Lys-D-Ala-D-Ala) | cytosol | 6.3.2.10 | - | -
rxn00461_c0: Phosphoenolpyruvate:UDP-N-acetyl-D-glucosamine 1-carboxyvinyl-transferase | Phosphoenolpyruvate + UDP-N-acetylglucosamine → Phosphate + UDP-N-acetylglucosamine enolpyruvate | cytosol | 2.5.1.7 | NZ_GG662007_1_545 | -
rxn02284_c0: UDP-N-acetylmuramate:NADP+ oxidoreductase | H+ + NADH + UDP-N-acetylglucosamine enolpyruvate → NAD + UDP-MurNAc | cytosol | 1.3.1.98 | NZ_GG662012_1_138 | -
rxn02286_c0: UDP-N-acetylmuramate:L-alanine ligase (ADP-forming) | ATP + L-Alanine + UDP-MurNAc → Phosphate + H+ + ADP + UDP-N-acetylmuramoyl-L-alanine | cytosol | 6.3.2.8 | NZ_GG662006_1_261 | -
rxn02285_c0: UDP-N-acetylmuramate:NADP+ oxidoreductase | H+ + NADPH + UDP-N-acetylglucosamine enolpyruvate → NADP + UDP-MurNAc | cytosol | 1.3.1.98 | NZ_GG662012_1_138 | -
rxn00851_c0: D-AlanineD-Alanine ligase (ADP-forming) | ATP + 2 D-Alanine → Phosphate + H+ + ADP + Ala-Ala | cytosol | 6.3.2.4 | NZ_GG662014_1_382 | -
rxn03164_c0: UDP-N-acetylmuramoyl-L-alanyl-D-glutamyl-meso-2,6-diaminoheptanedioate:D-alanyl-D-alanine ligase(ADP-forming) | ATP + Ala-Ala + UDP-N-acetylmuramoyl-L-alanyl-D-gamma-glutamyl-meso-2-6-diaminopimelate → Phosphate + H+ + ADP + UDP-N-acetylmuramoyl-L-alanyl-D-glutamyl-6-carboxy-L-lysyl-D-alanyl- D-alanine | cytosol | 6.3.2.10 | - | -